Peroxisome - Xanthomonas oryzae pv. oryzicola CFBP7342
KEGG pathway xoz04146
Organism: Xanthomonas oryzae pv. oryzicola CFBP7342 (Prokaryotes > Bacteria > other Gammaproteobacteria > Xanthomonas)
Genes are placed on KEGG's reference pathway by orthology. The organism may not use every step.
Only part of this genome's gene assignments is listed here.
Class: Cellular Processes > Transport and catabolism

Genes:
BE73_21450: isocitrate dehydrogenase [K00031; EC 1.1.1.42]
BE73_10665: hydroxymethylglutaryl-CoA lyase [K01640; EC 4.1.3.4]
BE73_10785: long-chain fatty acid--CoA ligase [K01897; EC 6.2.1.3]
BE73_02815: NADH pyrophosphatase [K03426; EC 3.6.1.22]
BE73_01800: catalase [K03781; EC 1.11.1.6]
BE73_02035: catalase [K03781; EC 1.11.1.6]
BE73_17070: catalase [K03781; EC 1.11.1.6]
BE73_10045: superoxide dismutase [K04564; EC 1.15.1.1]
BE73_10995: superoxide dismutase [K04564; EC 1.15.1.1]
BE73_14410: superoxide dismutase [K04564; EC 1.15.1.1]
BE73_23245: superoxide dismutase [K04565; EC 1.15.1.1]
BE73_23250: superoxide dismutase [K04565; EC 1.15.1.1]
